Pathway: Pyruvate metabolism - Alteromonas mediterranea UM4b
KEGG pathway amad00620
Organism: Alteromonas mediterranea UM4b (Prokaryotes > Bacteria > other Gammaproteobacteria > Alteromonas)
Derived from the reference map by orthology, which does not show that the pathway is active here.
Class: Metabolism > Carbohydrate metabolism

[Pyruvate oxidation, pyruvate => acetyl-CoA (module M00307, complete in this genome)]
1) Pyruvate + Thiamin diphosphate => 2-(alpha-Hydroxyethyl)thiamine diphosphate. Pyruvate + Thiamin diphosphate <=> 2-(alpha-Hydroxyethyl)thiamine diphosphate + CO2 (R00014, EC 1.2.4.1). Catalysed by pyruvate dehydrogenase E1 component: aceE (I636_14405).
2) 2-(alpha-Hydroxyethyl)thiamine diphosphate + Enzyme N6-(lipoyl)lysine <=> [Dihydrolipoyllysine-residue acetyltransferase] S-acetyldihydrolipoyllysine + Thiamin diphosphate (R03270, EC 1.2.4.1). Catalysed by pyruvate dehydrogenase E1 component: aceE.
3) [Dihydrolipoyllysine-residue acetyltransferase] S-acetyldihydrolipoyllysine <=> Acetyl-CoA + Enzyme N6-(dihydrolipoyl)lysine. Acetyl-CoA + Enzyme N6-(dihydrolipoyl)lysine <=> CoA + [Dihydrolipoyllysine-residue acetyltransferase] S-acetyldihydrolipoyllysine (R02569, EC 2.3.1.12). Catalysed by pyruvate dehydrogenase E2 component (dihydrolipoyllysine-residue acetyltransferase): I636_14400.
Alternative to steps 1-3: Pyruvate => Acetyl-CoA. Pyruvate + CoA + NAD+ <=> Acetyl-CoA + CO2 + NADH + H+ (R00209, EC 1.2.1.104). Catalysed by pyruvate dehydrogenase E1 component: aceE; dihydrolipoyl dehydrogenase: I636_06025, I636_14395; pyruvate dehydrogenase E2 component (dihydrolipoyllysine-residue acetyltransferase): I636_14400.
4) Enzyme N6-(dihydrolipoyl)lysine <=> Enzyme N6-(lipoyl)lysine. Enzyme N6-(dihydrolipoyl)lysine + NAD+ <=> Enzyme N6-(lipoyl)lysine + NADH + H+ (R07618, EC 1.8.1.4). Catalysed by dihydrolipoyl dehydrogenase: I636_06025, I636_14395.

[Phosphate acetyltransferase-acetate kinase pathway, acetyl-CoA => acetate (module M00579, complete in this genome)]
1) Acetyl-CoA <=> Acetyl phosphate. Acetyl-CoA + Orthophosphate <=> CoA + Acetyl phosphate (R00230, EC 2.3.1.8). Catalysed by phosphate acetyltransferase: I636_07650.
2) Acetyl phosphate <=> Acetate. ATP + Acetate <=> ADP + Acetyl phosphate (R00315, EC 2.7.2.1). Catalysed by acetate kinase: I636_07645, I636_15965.

[CAM (Crassulacean acid metabolism), dark (module M00168, complete in this genome)]
1) Phosphoenolpyruvate + CO2 => Oxaloacetate. Orthophosphate + Oxaloacetate <=> H2O + Phosphoenolpyruvate + CO2 (R00345, EC 4.1.1.31). Catalysed by phosphoenolpyruvate carboxylase: I636_16605.
2) Oxaloacetate <=> (S)-Malate. (S)-Malate + NAD+ <=> Oxaloacetate + NADH + H+ (R00342, EC 1.1.1.37). Catalysed by malate dehydrogenase: I636_16625.

[Further reactions]
(S)-Malate <=> Pyruvate + CO2. (S)-Malate + NADP+ <=> Pyruvate + CO2 + NADPH + H+ (R00216, EC 1.1.1.40). Catalysed by malate dehydrogenase (oxaloacetate-decarboxylating)(NADP+): I636_17490.
Pyruvate <=> Phosphoenolpyruvate. ATP + Pyruvate + H2O <=> AMP + Phosphoenolpyruvate + Orthophosphate (R00199, EC 2.7.9.2). Catalysed by pyruvate, water dikinase: I636_09260.
Phosphoenolpyruvate => Pyruvate. ATP + Pyruvate <=> ADP + Phosphoenolpyruvate (R00200, EC 2.7.1.40). Catalysed by pyruvate kinase: I636_11755, I636_11830.
Acetate <=> Acetyl adenylate. ATP + Acetate <=> Diphosphate + Acetyl adenylate (R00316, EC 6.2.1.1). Catalysed by acetyl-CoA synthetase: I636_16740.
Acetyl adenylate <=> Acetyl-CoA. Acetyl adenylate + CoA <=> AMP + Acetyl-CoA (R00236, EC 6.2.1.1). Catalysed by acetyl-CoA synthetase: I636_16740.
Acetyl-CoA => Acetoacetyl-CoA. 2 Acetyl-CoA <=> CoA + Acetoacetyl-CoA (R00238, EC 2.3.1.9). Catalysed by acetyl-CoA C-acetyltransferase: I636_08570.
Acetyl-CoA => (S)-Malate. (S)-Malate + CoA <=> Acetyl-CoA + H2O + Glyoxylate (R00472, EC 2.3.3.9). Catalysed by malate synthase: I636_13570.
(S)-Malate <=> Pyruvate. (S)-Malate + NAD+ <=> Pyruvate + CO2 + NADH + H+ (R00214, EC 1.1.1.38). Catalysed by malate dehydrogenase (oxaloacetate-decarboxylating): I636_02355.
Acetyl-CoA => Malonyl-CoA. ATP + Acetyl-CoA + HCO3- <=> ADP + Orthophosphate + Malonyl-CoA (R00742, EC 6.4.1.2). Catalysed by acetyl-CoA carboxylase, biotin carboxylase subunit: I636_18520; acetyl-CoA carboxylase carboxyl transferase subunit alpha: I636_04900; acetyl-CoA carboxylase carboxyl transferase subunit beta: I636_12270; acetyl-CoA carboxylase biotin carboxyl carrier protein: I636_18515.
Acetyl-CoA => alpha-Isopropylmalate. alpha-Isopropylmalate + CoA <=> Acetyl-CoA + 3-Methyl-2-oxobutanoic acid + H2O (R01213, EC 2.3.3.13). Catalysed by 2-isopropylmalate synthase: I636_04565.
Pyruvate <=> (R)-Lactate. (R)-Lactate + Quinone <=> Pyruvate + Hydroquinone (R11591, EC 1.1.5.12). Catalysed by D-lactate dehydrogenase (quinone): I636_12850, I636_15890.
(R)-Lactate <=> Pyruvate. (R)-Lactate + NAD+ <=> Pyruvate + NADH + H+ (R00704, EC 1.1.1.28). Catalysed by D-lactate dehydrogenase (quinone): I636_12850, I636_15890; D-lactate dehydrogenase: I636_10025.
Oxaloacetate <=> Phosphoenolpyruvate. ATP + Oxaloacetate <=> ADP + Phosphoenolpyruvate + CO2 (R00341, EC 4.1.1.49). Catalysed by phosphoenolpyruvate carboxykinase (ATP): I636_18655.
Phosphoenolpyruvate => Pyruvate. Nucleoside triphosphate + Pyruvate <=> NDP + Phosphoenolpyruvate (R02320, EC 2.7.1.40). Catalysed by pyruvate kinase: I636_11755, I636_11830.
Oxaloacetate => Pyruvate. Oxaloacetate + 2 Sodium cation <=> Pyruvate + CO2 + 2 Sodium cation (R12212, EC 7.2.4.2). Catalysed by oxaloacetate decarboxylase (Na+ extruding) subunit alpha: I636_05505; oxaloacetate decarboxylase (Na+ extruding) subunit gamma: I636_05500; carboxybiotin decarboxylase: I636_05510.
(S)-Malate <=> Fumarate. (S)-Malate <=> Fumarate + H2O (R01082, EC 4.2.1.2). Catalysed by fumarate hydratase, class I: I636_10220; fumarate hydratase, class II: I636_15180.
(S)-Lactate => Pyruvate. (S)-Lactate + 2 Ferricytochrome c <=> Pyruvate + 2 Ferrocytochrome c + 2 H+ (R00196, EC 1.1.2.3). Catalysed by L-lactate dehydrogenase (cytochrome): lldD (I636_15885).
Ethanol <=> Acetaldehyde. Ethanol + NADP+ <=> Acetaldehyde + NADPH + H+ (R00746, EC 1.1.1.2). Catalysed by alcohol/geraniol dehydrogenase (NADP+): I636_07780.
Acetaldehyde <=> Acetate. Acetaldehyde + NAD+ + H2O <=> Acetate + NADH + H+ (R00710, EC 1.2.1.3). Catalysed by aldehyde dehydrogenase (NAD+): I636_02690.
Acetaldehyde <=> Acetate. Acetaldehyde + NADP+ + H2O <=> Acetate + NADPH + H+ (R00711, EC 1.2.1.-). Catalysed by aldehyde dehydrogenase: I636_15825.
Ethanol <=> Acetaldehyde. Ethanol + NAD+ <=> Acetaldehyde + NADH + H+ (R00754, EC 1.1.1.1). Catalysed by S-(hydroxymethyl)glutathione dehydrogenase / alcohol dehydrogenase: I636_14835.
(R)-S-Lactoylglutathione => (R)-Lactate. (R)-S-Lactoylglutathione + H2O <=> Glutathione + (R)-Lactate (R01736, EC 3.1.2.6). Catalysed by hydroxyacylglutathione hydrolase: I636_12130, I636_16435.
(R)-S-Lactoylglutathione <=> Methylglyoxal. (R)-S-Lactoylglutathione <=> Glutathione + Methylglyoxal (R02530, EC 4.4.1.5). Catalysed by lactoylglutathione lyase: I636_06510, I636_14045.
Ethanol <=> Acetaldehyde. Ethanol + 2 Ferricytochrome c <=> 2 Ferrocytochrome c + Acetaldehyde + 2 H+ (R05198, EC 1.1.2.8). Catalysed by alcohol dehydrogenase (cytochrome c): I636_15730.

[Modules complete in this genome]
Phosphate acetyltransferase-acetate kinase pathway, acetyl-CoA => acetate (M00579)
CAM (Crassulacean acid metabolism), dark (M00168)
Pyruvate oxidation, pyruvate => acetyl-CoA (M00307)
